One subsystem of SRR9222089.asm1 (Gibbons-Lab/2021_microbiome_course_data), a genome-scale metabolic model of an organism or community that the file does not name: 7 reactions and 8 genes.
The model file names no subsystems; reactions are grouped by the subsystem or pathway that their identifiers have in BiGG, VMH, KEGG or MetaCyc, so a group may be only a fragment of its pathway.

1. Fatty acid  CoA ligase  hexadecanoate, EC 6.2.1.3
   ATP + CoA + Hexadecanoate (n-C16:0) → AMP + Palmitoyl-CoA (n-C16:0CoA) + Diphosphate  (cytosol)
   Genes: k141_231_3 or k141_393_23 or k141_393_67 or k141_418_50 or k141_448_75 or k141_448_92 or k141_503_32

2. Fatty acid  CoA ligase  hexadecenoate
   ATP + CoA + Hexadecenoate (n-C16:1) → AMP + Hexadecenoyl-CoA (n-C16:1CoA) + Diphosphate  (cytosol)
   Genes: k141_231_3 or k141_393_23 or k141_393_67 or k141_418_50 or k141_448_75 or k141_448_92 or k141_503_32

3. Fatty acid  CoA ligase  octadecanoate, EC 6.2.1.3
   ATP + CoA + Octadecanoate (n-C18:0) → AMP + Diphosphate + Stearoyl-CoA (n-C18:0CoA)  (cytosol)
   Genes: k141_231_3 or k141_393_23 or k141_393_67 or k141_448_92 or k141_503_32

4. Fatty acid  CoA ligase  octadecenoate
   ATP + CoA + Octadecenoate (n-C18:1) → AMP + Octadecenoyl-CoA (n-C18:1CoA) + Diphosphate  (cytosol)
   Genes: k141_231_3 or k141_393_23 or k141_393_67 or k141_418_50 or k141_448_75 or k141_448_92 or k141_503_32

5. Fatty-acid--CoA ligase
   ATP + CoA + Vaccenic acid → AMP + Diphosphate + Vaccenyl coenzyme A  (cytosol)
   Genes: k141_231_3 or k141_448_92 or k141_503_32

6. Linoleic acid:CoA ligase (AMP-forming), EC 6.2.1.3
   ATP + CoA + Linoleic acid (all cis C18:2) n-6 → AMP + Linoleic coenzyme A + Diphosphate  (cytosol)
   Genes: k141_231_3 or k141_393_23 or k141_393_67 or k141_448_92 or k141_503_32

7. Fatty-acid--CoA ligase (octanoate), EC 6.2.1.3
   ATP + CoA + Octanoate (n-C8:0) → AMP + Octanoyl-CoA (n-C8:0CoA) + Diphosphate  (cytosol)
   Genes: k141_231_3 or k141_393_23 or k141_393_67 or k141_448_92 or k141_503_32 or k141_576_8

Subsystem: Fatty acid activation